AGORA 1.03 Streptococcus pyogenes MGAS9429: Miscellaneous
Organism: Streptococcus pyogenes MGAS9429
3 reactions and 3 genes.

1. NADH peroxidase (H202D)
   Hydrogen peroxide + H+ + NADH ⇌ 2 H2O + NAD+  (cytosol)
   Genes: (g.1107.peg.66 or g.1107.peg.35) or (g.1107.peg.66 or g.1107.peg.35)

2. Carboxylic Acid Dissociation (H2CO3D)
   CO2 + H2O ⇌ H+ + Bicarbonate  (cytosol)
   Genes: g.1107.peg.1586

3. Inorganic Triphosphatase (PPA2), EC 3.6.1.25
   H2O + triphosphate(5-) → H+ + phosphate + Diphosphate  (cytosol)

Genes: g.1107.peg.66, g.1107.peg.35, g.1107.peg.1586